lysine degradation in an organism or community that the file does not name
Subsystem of new_model_v2 (LewisLabUCSD/celegans_reconciliation), a genome-scale metabolic model of an organism or community that the file does not name. It holds 15 reactions and 13 genes.

1. Trimethyllysine dioxygenase, EC 1.14.11.8
   2-Oxoglutarate + N6,N6,N6-Trimethyl-L-lysine + O2 => CO2 + 3-Hydroxy-N6,N6,N6-trimethyl-L-lysine + Succinate  (nucleus)
   Genes: (D2089.5) or (M05D6.7)
   Note: proteins: D2089.5, M05D6.7

2. S-Adenosyl-L-methionine, EC 2.1.1.43
   Peptidyl-L-lysine + S-Adenosyl-L-methionine => protein N6-methyl-L-lysine + H+ + S-Adenosyl-L-homocysteine  (cytosol)
   Genes: C32D5.5
   Note: proteins: C32D5.5

3. S-Adenosyl-L-methionine, EC 2.1.1.43
   protein N6-methyl-L-lysine + S-Adenosyl-L-methionine => Histone N6,N6-dimethyl-L-lysine + S-Adenosyl-L-homocysteine  (cytosol)
   Genes: C32D5.5
   Note: proteins: C32D5.5

4. S-Adenosyl-L-methionine, EC 2.1.1.43
   Histone N6,N6-dimethyl-L-lysine + S-Adenosyl-L-methionine => Histone N6,N6,N6-trimethyl-L-lysine + H+ + S-Adenosyl-L-homocysteine  (cytosol)
   Genes: C32D5.5
   Note: proteins: C32D5.5

5. Hydrolases; Acting on peptide bonds, EC 3.4.-.-
   Histone N6,N6,N6-trimethyl-L-lysine + 2 H2O => N6,N6,N6-Trimethyl-L-lysine + Peptide  (cytosol)
   Genes: (Y116F11B.3) or (F23B2.11) or (F23B2.12) or (ZK688.6) or (ZK112.1)
   Note: proteins: Y116F11B.3, F23B2.11, F23B2.12, ZK688.6, ZK112.1

6. Trimethyllysine dioxygenase, EC 1.14.11.8
   2-Oxoglutarate + N6,N6,N6-Trimethyl-L-lysine + O2 => CO2 + 3-Hydroxy-N6,N6,N6-trimethyl-L-lysine + Succinate  (cytosol)
   Genes: (D2089.5) or (M05D6.7)
   Note: proteins: D2089.5, M05D6.7

7. Glycine hydroxymethyltransferase, EC 4.1.2.-
   3-Hydroxy-N6,N6,N6-trimethyl-L-lysine <=> 4-Trimethylammoniobutanal + Glycine  (cytosol)

8. 4-trimethylammoniobutyraldehyde dehydrogenase, EC 1.2.1.47
   4-Trimethylammoniobutanal + H2O + NAD+ => 2 H+ + 4-Trimethylammoniobutanoate + NADH  (cytosol)
   Genes: F54D8.32
   Note: proteins: Y69F12A.2

9. γ-butyrobetaine dioxygenase, EC 1.14.11.1
   2-Oxoglutarate + 4-Trimethylammoniobutanoate + O2 => CO2 + L-Carnitine + Succinate  (cytosol)
   Genes: (D2089.5) or (M05D6.7)
   Note: proteins: D2089.5, M05D6.7

10. S-Adenosyl-L-methionine, EC 2.1.1.43
   Peptidyl-L-lysine + S-Adenosyl-L-methionine => protein N6-methyl-L-lysine + H+ + S-Adenosyl-L-homocysteine  (nucleus)
   Genes: (T26A5.7) or (C26E6.93) or (C32D5.5) or (C26E6.9)
   Evidence: PMID 17634190, 12242227, 12724425
   Note: proteins: T26A5.7, Y41D4B.12, C32D5.5, C26E6.9

11. S-Adenosyl-L-methionine, EC 2.1.1.43
   protein N6-methyl-L-lysine + S-Adenosyl-L-methionine => Histone N6,N6-dimethyl-L-lysine + S-Adenosyl-L-homocysteine  (nucleus)
   Genes: (T26A5.7) or (C26E6.93) or (C32D5.5) or (C26E6.9)
   Evidence: PMID 17634190, 12242227, 12724425
   Note: proteins: T26A5.7, Y41D4B.12, C32D5.5, C26E6.9

12. S-Adenosyl-L-methionine, EC 2.1.1.43
   Histone N6,N6-dimethyl-L-lysine + S-Adenosyl-L-methionine => Histone N6,N6,N6-trimethyl-L-lysine + H+ + S-Adenosyl-L-homocysteine  (nucleus)
   Genes: (T26A5.7) or (C26E6.93) or (C32D5.5) or (C26E6.9)
   Evidence: PMID 17634190, 12242227, 12724425
   Note: proteins: T26A5.7, Y41D4B.12, C32D5.5, C26E6.9

13. 3-hydroxybutyryl-CoA dehydratase, EC 4.2.1.55
   H2O + Crotonoyl-CoA => (R)-3-hydroxybutanoyl-CoA  (cytosol)
   Genes: ech-1
   Note: proteins: C29F3.1

14. BHBDCLOS_RXN_c, EC 1.1.1.35
   NAD+ + (R)-3-hydroxybutanoyl-CoA => H+ + NADH + Acetoacetyl-CoA  (cytosol)

15. 3-hydroxybutyryl-CoA dehydratase, EC 4.2.1.55
   H2O + Crotonoyl-CoA => (R)-3-hydroxybutanoyl-CoA  (mitochondrion)
   Genes: ech-1
   Note: proteins: C29F3.1